Cardiolipin Biosynthesis CL(15:0/16:0/a-17:0/24:0) (SMP0279177)

Organism: Mus musculus
Category: Metabolite Pathway / Metabolic

Description:
Cardiolipin (CL) is an important component of the inner mitochondrial membrane where it constitutes about 20% of the total lipid composition. It is essential for the optimal function of numerous enzymes that are involved in mitochondrial energy metabolism (Wikipedia). Cardiolipin biosynthesis occurs mainly in the mitochondria, but there also exists an alternative synthesis route for CDP-diacylglycerol that takes place in the endoplasmic reticulum. This second route may supplement this pathway. All membrane-localized enzymes are coloured dark green in the image. First, dihydroxyacetone phosphate (or glycerone phosphate) from glycolysis is used by the cytosolic enzyme glycerol-3-phosphate dehydrogenase [NAD(+)] to synthesize sn-glycerol 3-phosphate. Second, the mitochondrial outer membrane enzyme glycerol-3-phosphate acyltransferase esterifies an acyl-group to the sn-1 position of sn-glycerol 3-phosphate to form 1-acyl-sn-glycerol 3-phosphate (lysophosphatidic acid or LPA). Third, the enzyme 1-acyl-sn-glycerol-3-phosphate acyltransferase converts LPA into phosphatidic acid (PA or 1,2-diacyl-sn-glycerol 3-phosphate) by esterifying an acyl-group to the sn-2 position of the glycerol backbone. PA is then transferred to the inner mitochondrial membrane to continue cardiolipin synthesis. Fourth, magnesium-dependent phosphatidate cytidylyltransferase catalyzes the conversion of PA into CDP-diacylglycerol. Fifth, CDP-diacylglycerol--glycerol-3-phosphate 3-phosphatidyltransferase synthesizes phosphatidylglycerophosphate (PGP). Sixth, phosphatidylglycerophosphatase and protein-tyrosine phosphatase dephosphorylates PGP to form phosphatidylglycerol (PG). Last, cardiolipin synthase catalyzes the synthesis of cardiolipin by transferring a phosphatidyl group from a second CDP-diacylglycerol to PG. It requires a divalent metal cation cofactor.

References:
PMID 3027100, PMID 3755721, PMID 3015943, PMID 1721057, PMID 16682971, PMID 16141072